Cardiolipin Biosynthesis CL(14:1(11Z)/16:1(9Z)/18:1(9Z)/20:0) (SMP0009352, PW010210)

Organism: Saccharomyces cerevisiae
Category: Metabolic

Description
The biosynthesis of cardiolipin (CL) begins in the endoplasmic reticulum. Glycerone phosphate interacts with an NADPH resulting in the release of NADP and glycerol 3-phosphate. Glycerol 3-phosphate reacts with glycerol-3-phosphate O-acyltransferase resulting in the release of 1-acyl-sn-glycerol 3-phosphate (lysophosphatidic acid or LysoPA). The resulting compound reacts with an acyl-CoA via lysophosphatidate acyltransferase, resulting in the release of a phosphatidic acid (PA or 1,2-diacyl-sn-glycerol 3-phosphate). Phosphatidic acid is transported to the mitochondrial outer membrane. Once in, it gets transported into the mitochondrial inner membrane. The phosphatidic acid reacts with cytidine triphosphate through a phosphatidate cytidyltransferase resulting in the release of a CDP-diacylglycerol (CDP-DG). The resulting compound reacts with a glycerol 3-phosphate through a CDP-diacylglycerol-glycerol-3-phosphate 3-phosphatidyltransferase resulting in the release of cytidine monophosphate and phosphatidylglycerophosphate (PGP). PGP reacts with phosphatidylglycerophosphatase GEP4 resulting in the release of phosphatidylglycerol (PG). PG reacts with a CDP-DG through a cardiolipin synthase resulting in the release of CL and cytidine monophosphate. Cardiolipin remodelling begins with the removal of an acyl chain to form 1-monolysocardiolipin (1-MLCL) via the lipase Cld1p. This is followed by the enzyme Taz1p transferring an acyl chain from a phospholipid (e.g. phosphatidylcholine) to reform cardiolipin.

Reactions
1. Hydrogen Ion + Glycerone phosphate + NADPH => NADP + Glycerol 3-phosphate
2. (2E)-Hexadecenoyl-CoA + Glycerol 3-phosphate => Coenzyme A + 1-palmitoylglycerol 3-phosphate; catalyst: Glycerol-3-phosphate O-acyltransferase (GPT2, SCT1)
3. Palmityl-CoA + 1-palmitoylglycerol 3-phosphate => Coenzyme A + PA(14:1(11Z)/16:1(9Z)); catalyst: oleoyl-CoA: lysophosphatidate acyltransferase (LOA1, ALE1, TGL4, SLC1, TGL5)
4. Transport: PA(14:1(11Z)/16:1(9Z)) [Mitochondrial Outer Membrane] => PA(14:1(11Z)/16:1(9Z)) [Inner Membrane]; transporter: Ups1/Mdm35p heterodimer (UPS1, MDM35)
5. Transport: PA(14:1(11Z)/16:1(9Z)) [Endoplasmic Reticulum] => PA(14:1(11Z)/16:1(9Z)) [Mitochondrial Outer Membrane]; transporter: ERMES COMPLEX (MMM1, MDM12, MDM10, MDM34)
6. Cytidine triphosphate + Hydrogen Ion + PA(14:1(11Z)/16:1(9Z)) => CDP-DG(14:1(11Z)/16:1(9Z)) + Pyrophosphate; catalyst: Phosphatidate cytidylyltransferase (CDS1, TAM41); EC 2.7.7.41
7. CDP-DG(14:1(11Z)/16:1(9Z)) + Glycerol 3-phosphate => Cytidine monophosphate + Hydrogen Ion + PGP(14:1(11Z)/16:1(9Z)); catalyst: CDP-diacylglycerol--glycerol-3-phosphate 3-phosphatidyltransferase (PGS1); EC 2.7.8.5
8. Water + PGP(14:1(11Z)/16:1(9Z)) => PG(14:1(11Z)/16:1(9Z)) + Phosphate; catalyst: Phosphatidylglycerophosphatase GEP4, mitochondrial (GEP4); EC 3.1.3.27
9. PG(14:1(11Z)/16:1(9Z)) + CDP-DG(18:1(9Z)/20:0) => Cytidine monophosphate + CL(14:1(11Z)/16:1(9Z)/18:1(9Z)/20:0) + Hydrogen Ion; catalyst: Cardiolipin synthase (CMP-forming) (CRD1); EC 2.7.8.41
10. CL(14:1(11Z)/16:1(9Z)/18:1(9Z)/20:0) => CL(14:1(11Z)/16:1(9Z)/18:1(9Z)/20:0) (the change is not specified)
11. CL(14:1(11Z)/16:1(9Z)/18:1(9Z)/20:0) => 1-MLCL(0:0/16:0/16:0/16:0); catalyst: lipase Cldp1 (CENPK1137D_3078)
12. 1-MLCL(0:0/16:0/16:0/16:0) => 2-MLCL(16:0/16:0/16:0/0:0)
13. 2-MLCL(16:0/16:0/16:0/0:0) => 2-MLCL(16:0/16:0/16:0/0:0) (the change is not specified)
14. 2-MLCL(16:0/16:0/16:0/0:0) => CL(14:1(11Z)/16:1(9Z)/18:1(9Z)/20:0); catalyst: transacylase Taz1p (CENPK1137D_1833)

Proteins
Glycerol-3-phosphate O-acyltransferase 2 (GPT2, P36148); Glycerol-3-phosphate O-acyltransferase 1 (SCT1, P32784); acyl-CoA:lyso-phospholipid acyltransferase (ALE1, Q08548); Probable 1-acyl-sn-glycerol-3-phosphate acyltransferase (SLC1, P33333); Lipase 4 (TGL4, P36165); Lysophosphatidic acid:oleoyl-CoA acyltransferase 1 (LOA1, Q06508); Lipase 5 (TGL5, Q12043); CDP-diacylglycerol--glycerol-3-phosphate 3-phosphatidyltransferase (PGS1, P25578); Phosphatidate cytidylyltransferase, mitochondrial (TAM41, P53230); Phosphatidylglycerophosphatase GEP4, mitochondrial (GEP4, P38812); Protein UPS1, mitochondrial (UPS1, Q05776); Mitochondrial distribution and morphology protein 34 (MDM34, P53083); Phosphatidate cytidylyltransferase (CDS1, P38221); Mitochondrial distribution and morphology protein 35 (MDM35, O60200); Maintenance of mitochondrial morphology protein 1 (MMM1, P41800); Mitochondrial distribution and morphology protein 10 (MDM10, P18409); Mitochondrial distribution and morphology protein 12 (MDM12, Q92328); Cardiolipin synthase (CMP-forming) (CRD1, Q07560); lipase Cldp1 (CENPK1137D_3078, N1P9W4); transacylase Taz1p (CENPK1137D_1833, N1NWI7)

Metabolites
(2E)-Hexadecenoyl-CoA; 1-MLCL(0:0/16:0/16:0/16:0); 1-palmitoylglycerol 3-phosphate; 2-MLCL(16:0/16:0/16:0/0:0); CDP-DG(14:1(11Z)/16:1(9Z)); CDP-DG(18:1(9Z)/20:0); CL(14:1(11Z)/16:1(9Z)/18:1(9Z)/20:0); Coenzyme A; Cytidine monophosphate; Cytidine triphosphate; Glycerol 3-phosphate; Glycerone phosphate; Hydrogen Ion; NADP; NADPH; PA(14:1(11Z)/16:1(9Z)); PG(14:1(11Z)/16:1(9Z)); PGP(14:1(11Z)/16:1(9Z)); Palmityl-CoA; Phosphate; Pyrophosphate; Water